target_model_Cluster03_t1pks_t3pks_nrps (kaist-sbml/gem): Pyrimidine metabolism
Organism: an organism or community that the file does not name
34 reactions and 30 genes.

1. UTP:uridine 5'-phosphotransferase (R00967)
   UMP + H+ + UDP <-> UTP + Uridine  (cytoplasm)
   Genes: SVEN_RS07895

2. ATP:uridine 5'-phosphotransferase (R00964)
   ADP + H+ + UMP <-> Uridine + ATP  (cytoplasm)
   Genes: SVEN_RS07895

3. GTP:uridine 5'-phosphotransferase (R00968)
   UMP + H+ + GDP <-> GTP + Uridine  (cytoplasm)
   Genes: SVEN_RS07895

4. dUTP:uridine 5'-phosphotransferase (R02332)
   UMP + H+ + dUDP <-> dUTP + Uridine  (cytoplasm)
   Genes: SVEN_RS07895

5. 2'-Deoxyuridine 5'-triphosphate:oxydized-thioredoxin 2'-oxidoreductase (R02023)
   Oxidized thioredoxin + H2O + dUTP <-> UTP + Reduced thioredoxin  (cytoplasm)
   Genes: SVEN_RS15050

6. 2'-Deoxyuridine 5'-triphosphate:oxydized-thioredoxin 2'-oxidoreductase (R02022)
   CTP + Reduced thioredoxin <-> dCTP + H2O + Oxidized thioredoxin  (cytoplasm)
   Genes: SVEN_RS15050

7. dCTP:cytidine 5'-phosphotransferase (R02371)
   CMP + H+ + dCDP <-> Cytidine + dCTP  (cytoplasm)
   Genes: SVEN_RS07895

8. ITP:cytidine 5'-phosphotransferase (R00962)
   IDP + CMP + H+ <-> Cytidine + ITP  (cytoplasm)
   Genes: SVEN_RS07895

9. UTP:cytidine 5'-phosphotransferase (R00516)
   UDP + H+ + CMP <-> UTP + Cytidine  (cytoplasm)
   Genes: SVEN_RS07895

10. dUTP:cytidine 5'-phosphotransferase (R02372)
   CMP + H+ + dUDP <-> Cytidine + dUTP  (cytoplasm)
   Genes: SVEN_RS07895

11. dTTP:cytidine 5'-phosphotransferase (R02096)
   dTDP + CMP + H+ <-> dTTP + Cytidine  (cytoplasm)
   Genes: SVEN_RS07895

12. dGTP:cytidine 5'-phosphotransferase (R02091)
   CMP + dGDP + H+ <-> Cytidine + dGTP  (cytoplasm)
   Genes: SVEN_RS07895

13. dATP:cytidine 5'-phosphotransferase (R01548)
   CMP + H+ + dADP <-> Cytidine + dATP  (cytoplasm)
   Genes: SVEN_RS07895

14. GTP:cytidine 5'-phosphotransferase (R00517)
   GDP + CMP + H+ <-> Cytidine + GTP  (cytoplasm)
   Genes: SVEN_RS07895

15. ATP:cytidine 5'-phosphotransferase (R00513)
   ADP + H+ + CMP <-> Cytidine + ATP  (cytoplasm)
   Genes: SVEN_RS07895

16. cytidine-5'-monophosphate phosphohydrolase (R00511)
   CMP + H2O <-> Phosphate + Cytidine  (cytoplasm)
   Genes: SVEN_RS30080

17. dATP:uridine 5'-phosphotransferase (R01549)
   UMP + H+ + dADP <-> dATP + Uridine  (cytoplasm)
   Genes: SVEN_RS07895

18. dGTP:uridine 5'-phosphotransferase (R01880)
   UMP + dGDP + H+ <-> dGTP + Uridine  (cytoplasm)
   Genes: SVEN_RS07895

19. dTTP:uridine 5'-phosphotransferase (R02097)
   dTDP + H+ + UMP <-> Uridine + dTTP  (cytoplasm)
   Genes: SVEN_RS07895

20. deoxythymidine triphosphate:DNA deoxynucleotidyltransferase (DNA-directed) (R00378)
   Diphosphate <-> DNA + dTTP  (cytoplasm)
   Genes: SVEN_RS18910 or SVEN_RS16335 or SVEN_RS16280 or SVEN_RS29290 or SVEN_RS06635 or SVEN_RS04675 or SVEN_RS11520 or SVEN_RS06640 or SVEN_RS08430 or SVEN_RS07225 or SVEN_RS05520 or SVEN_RS18065 or SVEN_RS25875 or SVEN_RS08015

21. Deoxycytidine triphosphate:DNA deoxynucleotidyltransferase (DNA-directed) (R00377)
   Diphosphate <-> dCTP + DNA  (cytoplasm)
   Genes: SVEN_RS18910 or SVEN_RS16335 or SVEN_RS16280 or SVEN_RS29290 or SVEN_RS06635 or SVEN_RS04675 or SVEN_RS11520 or SVEN_RS06640 or SVEN_RS08430 or SVEN_RS07225 or SVEN_RS05520 or SVEN_RS18065 or SVEN_RS25875 or SVEN_RS08015

22. dCTP:uridine 5'-phosphotransferase (R02327)
   H+ + dCDP + UMP <-> dCTP + Uridine  (cytoplasm)
   Genes: SVEN_RS07895

23. ITP:uridine 5'-phosphotransferase (R00970)
   IDP + H+ + UMP <-> Uridine + ITP  (cytoplasm)
   Genes: SVEN_RS07895

24. UTP:ammonia ligase (ADP-forming) (R00571)
   ADP + 2 H+ + Phosphate + CTP <-> Ammonium + UTP + ATP  (cytoplasm)
   Genes: SVEN_RS29210

25. UTP:RNA uridylyltransferase (R00443)
   Diphosphate <-> RNA + UTP  (cytoplasm)
   Genes: SVEN_RS21575 or SVEN_RS21570 or SVEN_RS21885 or SVEN_RS05240

26. polyribonucleotide:phosphate uridylyltransferase (R00438)
   Phosphate <-> RNA + UDP  (cytoplasm)
   Genes: SVEN_RS26730

27. polyribonucleotide:phosphate cytidylyltransferase (R00440)
   Phosphate <-> CDP + RNA  (cytoplasm)
   Genes: SVEN_RS26730

28. CTP:RNA cytidylyltransferase (DNA-directed); (R00442)
   Diphosphate <-> RNA + CTP  (cytoplasm)
   Genes: SVEN_RS21575 or SVEN_RS21570 or SVEN_RS21885 or SVEN_RS05240

29. CTP aminohydrolase (R00568)
   H2O + CTP + H+ <-> Ammonium + UTP  (cytoplasm)
   Genes: SVEN_RS30070 or SVEN_RS30075

30. 5-Methylcytosine aminohydrolase (R01411)
   5-Methylcytosine + H2O + H+ <-> Ammonium + Thymine  (cytoplasm)
   Genes: SVEN_RS35060

31. dCDP nucleotidohydrolase (R01667)
   H2O + dCDP <-> Phosphate + H+ + dCMP  (cytoplasm)
   Genes: SVEN_RS28680

32. 2'-deoxycytidine 5'-monophosphate phosphohydrolase (R01664)
   dCMP + H2O <-> Phosphate + Deoxycytidine  (cytoplasm)
   Genes: SVEN_RS30080

33. Cytosine aminohydrolase (R00974)
   Cytosine + H+ + H2O <-> Ammonium + Uracil  (cytoplasm)
   Genes: SVEN_RS35060

34. uracil hydro-lyase (adding D-ribose 5-phosphate;pseudouridine-5'-phosphate-forming) (R01055)
   H2O + pseudouridine 5'-phosphate(2-) <-> Uracil + D-Ribose  (cytoplasm)
   Genes: SVEN_RS26620 or SVEN_RS06225 or SVEN_RS08490